One subsystem of ecoli_k12_genome (kshitijtandon/fisabio-gapseq-workshop), a genome-scale metabolic model of an organism or community that the file does not name: 10 reactions and 6 genes.

1. Acetate:CoA ligase (AMP-forming), EC 6.2.1.1
   ATP + CoA + Acetate → PPi + H+ + AMP + Acetyl-CoA  (cytosol)
   Genes: NP_414869.1 or NP_418493.1
   KEGG R00235; MetaNetX MNXR95413

2. pyruvate ferredoxin oxidoreductase, EC 1.2.7.1
   H+ + CO2 + Acetyl-CoA + 2 Reducedferredoxin ⇌ Pyruvate + CoA + 2 Oxidizedferredoxin  (cytosol)

3. PDH2, EC 1.2.7.1, 1.2.7.2
   2 H+ + Pyruvate + CoA + FMN → CO2 + Acetyl-CoA + FMNH2  (cytosol)

4. 2-oxobutanoate:ferredoxin 2-oxidoreductase (CoA-propionylating), EC 1.2.7.1, 1.2.7.2
   CoA + 2-Oxobutyrate + 2 Oxidizedferredoxin → H+ + CO2 + Propionyl-CoA + 2 Reducedferredoxin  (cytosol)

5. ATP:acetate phosphotransferase, EC 2.7.2.15, 2.7.2.1
   ATP + Acetate ⇌ ADP + Acetylphosphate  (cytosol)
   Genes: NP_416799.1 or NP_416956.1 or NP_417585.2
   KEGG R00315; MetaNetX MNXR95269

6. ATP:acetate adenylyltransferase, EC 6.2.1.1
   ATP + Acetate → PPi + Acetyl adenylate  (cytosol)
   Genes: NP_414869.1 or NP_418493.1
   KEGG R00316; MetaNetX MNXR105307

7. acetyl adenylate:CoA acetyltransferase, EC 6.2.1.1
   CoA + Acetyl adenylate → H+ + AMP + Acetyl-CoA  (cytosol)
   Genes: NP_414869.1 or NP_418493.1
   KEGG R00236; MetaNetX MNXR105304

8. Formate:tetrahydrofolate ligase (ADP-forming), EC 6.3.4.3
   ATP + Formate + Tetrahydrofolate → Phosphate + ADP + 10-Formyltetrahydrofolate  (cytosol)
   KEGG R00943; MetaNetX MNXR99672

9. 5,10-Methenyltetrahydrofolate 5-hydrolase(decyclizing), EC 3.5.4.9
   H2O + 5-10-Methenyltetrahydrofolate ⇌ H+ + 10-Formyltetrahydrofolate  (cytosol)
   Genes: NP_415062.1
   KEGG R01655; MetaNetX MNXR101748

10. 5,10-methylenetetrahydrofolate:NADP+ oxidoreductase, EC 1.5.1.5
   NADP + 5-10-Methylenetetrahydrofolate ⇌ NADPH + 5-10-Methenyltetrahydrofolate  (cytosol)
   Genes: NP_415062.1
   KEGG R01220; MetaNetX MNXR101749

Genes: NP_414869.1, NP_418493.1, NP_416799.1, NP_416956.1, NP_417585.2, NP_415062.1

Subsystem: reductive glycine pathway of autotrophic CO2 fixation